Nitrogen metabolism in Streptococcus mutans LJ23
Subsystem of Path2Models BMID000000142231, a genome-scale metabolic model of Streptococcus mutans LJ23. It holds 8 reactions and 8 genes.
The model assigns no subsystems; reactions are grouped by the KEGG pathway of their KEGG reaction, so a group may be only a fragment of its pathway. Arrows are two-way because the pipeline did not curate directions.

reaction | equation | compartment | EC | gene rule | PMID
L-Glutamate:ammonia ligase (ADP-forming) | H(+) + L-glutamine zwitterion + ADP + phosphate <=> NH4(+) + ATP + L-glutamate | intracellular | 6.3.1.2 | SMULJ23_1612 | -
L-Glutamate:NADP+ oxidoreductase (transaminating) | H(+) + 2-oxoglutarate + L-glutamine zwitterion + NADPH <=> NADP(+) + 2 L-glutamate | intracellular | 1.4.1.13 | SMULJ23_1610 or SMULJ23_1611 or SMULJ23_1109 | -
L-glutamate:NAD+ oxidoreductase (transaminating) | H(+) + NADH(2-) + 2-oxoglutarate + L-glutamine zwitterion <=> NAD(+) + 2 L-glutamate | intracellular | 1.4.1.14 | SMULJ23_1610 or SMULJ23_1611 or SMULJ23_1109 | -
L-Glutamate:NADP+ oxidoreductase (deaminating) | H2O + NADP(+) + L-glutamate <=> H(+) + NH4(+) + 2-oxoglutarate + NADPH | intracellular | 1.4.1.13, 1.4.1.2, 1.4.1.3, 1.4.1.4 | SMULJ23_1109 or SMULJ23_1610 or SMULJ23_1611 | -
L-glutamate:NAD+ oxidoreductase (deaminating) | H2O + NAD(+) + L-glutamate <=> H(+) + NADH(2-) + NH4(+) + 2-oxoglutarate | intracellular | 1.4.1.2, 1.4.1.3, 1.4.1.4 | SMULJ23_1109 or SMULJ23_1610 or SMULJ23_1611 | -
Carbon-dioxide:ammonia ligase (ADP-forming,carbamate-phosphorylating) | 3 H(+) + carbamoyl phosphate(2-) + 2 ADP + phosphate <=> CO(2) + NH4(+) + H2O + 2 ATP | intracellular | 6.3.4.16 | SMULJ23_1704 or SMULJ23_1838 | -
carbonate hydro-lyase (carbon-dioxide-forming) | H(+) + bicarbonate <=> CO(2) + H2O | intracellular | 1.6.5.4, 4.2.1.1 | SMULJ23_0532 or SMULJ23_1643 | -
ATP:carbamate phosphotransferase | ATP + carbamate <=> carbamoyl phosphate(2-) + ADP | intracellular | 2.7.2.2, 6.3.4.16 | SMULJ23_1704 or SMULJ23_1838 | -